One subsystem of 380_genome (pavan-kumar-s/community_modelling), a genome-scale metabolic model of an organism or community that the file does not name: 5 reactions and 2 genes.

- H2O + D-Glucosamine phosphate => NH3 + D-fructose-6-phosphate in the cytosol. D-glucosamine-6-phosphate aminohydrolase (ketol isomerizing) (EC 3.5.99.6, 5.3.1.10), encoded by NODE_1_202371_201655. KEGG R00765; MetaNetX MNXR99905.
- D-Glucose + ADP => 2 H+ + AMP + D-glucose-6-phosphate in the cytosol. ADP:D-glucose 6-phosphotransferase (EC 2.7.1.147), encoded by NODE_2_8831_7635. KEGG R05804; MetaNetX MNXR100146.
- H2O + D-Glucosamine phosphate => NH3 + 6-O-phosphonato-beta-D-fructofuranose in the cytosol. D-glucosamine-6-phosphate aminohydrolase (ketol isomerizing) (EC 3.5.99.6, 5.3.1.10), encoded by NODE_1_202371_201655.
- ADP + ALPHA-D-GLUCOSE => 2 H+ + AMP + 6-O-phosphonato-alpha-D-glucopyranose in the cytosol. ADP:D-glucose 6-phosphotransferase (EC 2.7.1.147), encoded by NODE_2_8831_7635.
- beta-D-Glucose + ADP => 2 H+ + AMP + beta-D-Glucose 6-phosphate in the cytosol. ADP:D-glucose 6-phosphotransferase (EC 2.7.1.147), encoded by NODE_2_8831_7635.

Genes: NODE_1_202371_201655, NODE_2_8831_7635

Subsystem: chitin degradation I (archaea)